One subsystem of Lactobacillus mali strain ATCC 27304 (Tjmoutinho/Lactobacillus), a genome-scale metabolic model of Liquorilactobacillus mali: 45 reactions and 39 genes.
The model file names no subsystems; reactions are grouped by the subsystem or pathway that their identifiers have in BiGG, VMH, KEGG or MetaCyc, so a group may be only a fragment of its pathway.

1. ATP phosphohydrolase (protein-secreting), EC 3.6.1.15, 3.6.1.3, 3.6.1.5
   H2O + ATP => ADP + Phosphate + H+  (cytosol)
   Genes: 1618_._3_._peg_._1164 or 1618_._3_._peg_._1213

2. guanosine-3',5'-bis(diphosphate) 3'-diphosphohydrolase, EC 3.1.7.2
   H2O + Guanosine 3',5'-bis(diphosphate) => PPi + GDP  (cytosol)
   Genes: 1618_._3_._peg_._2223

3. ATP:AMP phosphotransferase, EC 2.7.4.3
   ATP + AMP + H+ <=> 2 ADP  (cytosol)
   Genes: 1618_._3_._peg_._639

4. 2'-Deoxyguanosine 5'-triphosphate:oxydized-thioredoxin 2'-oxidoreductase, EC 1.17.4.2
   GTP + trdrd => H2O + dGTP + trdox  (cytosol)
   Genes: 1618_._3_._peg_._1906

5. ATP:dGDP phosphotransferase, EC 2.7.4.6
   ATP + dGDP <=> ADP + dGTP  (cytosol)
   Genes: 1618_._3_._peg_._1255

6. ATP:deoxyguanosine 5'-phosphotransferase, EC 2.7.1.113
   ATP + Deoxyguanosine <=> ADP + H+ + dGMP  (cytosol)
   Genes: (1618_._3_._peg_._1612 and 1618_._3_._peg_._1612) or 1618_._3_._peg_._1612

7. ATP:(d)GMP phosphotransferase, EC 2.7.4.12, 2.7.4.8
   ATP + H+ + dGMP <=> ADP + dGDP  (cytosol)
   Genes: 1618_._3_._peg_._77 or 1618_._3_._peg_._77

8. Adenosine ribohydrolase, EC 3.2.2.1, 3.2.2.7, 3.2.2.8
   H2O + Adenosine <=> D-Ribose + Adenine  (cytosol)
   Genes: 1618_._3_._peg_._1339 or 1618_._3_._peg_._2230

9. Xanthosine ribohydrolase, EC 3.2.2.1, 3.2.2.8
   H2O + Xanthosine <=> D-Ribose + XAN  (cytosol)
   Genes: 1618_._3_._peg_._1339 or 1618_._3_._peg_._2230

10. Inosine ribohydrolase, EC 3.2.2.1, 3.2.2.2, 3.2.2.8
   H2O + Inosine <=> D-Ribose + HYXN  (cytosol)
   Genes: 1618_._3_._peg_._1339 or 1618_._3_._peg_._2230

11. Guanosine ribohydrolase, EC 3.2.2.1, 3.2.2.8
   H2O + Guanosine <=> D-Ribose + Guanine  (cytosol)
   Genes: 1618_._3_._peg_._1339 or 1618_._3_._peg_._2230

12. GMP:diphosphate 5-phospho-alpha-D-ribosyltransferase, EC 2.4.2.22, 2.4.2.7, 2.4.2.8
   PRPP + Guanine => PPi + H+ + GMP  (cytosol)
   Genes: 1618_._3_._peg_._1062

13. inosine-5'-phosphate:NADP+ oxidoreductase (aminating), EC 1.6.6.8, 1.7.1.7
   NADPH + 2 H+ + GMP => NADP + NH3 + IMP  (cytosol)
   Genes: 1618_._3_._peg_._1667

14. IMP:L-aspartate ligase (GDP-forming), EC 6.3.4.4
   GTP + L-Aspartate + IMP => Phosphate + GDP + 2 H+ + Adenylosuccinate  (cytosol)
   Genes: 1618_._3_._peg_._1394

15. N6-(1,2-dicarboxyethyl)AMP AMP-lyase (fumarate-forming), EC 4.3.2.2
   Adenylosuccinate <=> AMP + Fumarate  (cytosol)
   Genes: 1618_._3_._peg_._1696 or 1618_._3_._peg_._1696

16. 1-(5'-Phosphoribosyl)-5-amino-4-(N-succinocarboxamide)-imidazole AMP-lyase, EC 4.3.2.2
   SAICAR <=> H+ + Fumarate + AICAR  (cytosol)
   Genes: 1618_._3_._peg_._1696 or 1618_._3_._peg_._1696

17. 10-Formyltetrahydrofolate:5'-phosphoribosyl-5-amino-4-imidazolecarboxamide formyltransferase, EC 2.1.2.3
   10-Formyltetrahydrofolate + AICAR <=> Tetrahydrofolate + FAICAR  (cytosol)
   Genes: 1618_._3_._peg_._1704 and 1618_._3_._peg_._1704

18. 10-Formyltetrahydrofolate:5'-phosphoribosylglycinamide formyltransferase, EC 2.1.2.2
   10-Formyltetrahydrofolate + GAR <=> H+ + Tetrahydrofolate + N-Formyl-GAR  (cytosol)
   Genes: 1618_._3_._peg_._1703 or 1618_._3_._peg_._1703

19. 5'-Phosphoribosylformylglycinamide:L-glutamine amido-ligase (ADP-forming), EC 6.3.5.3
   H2O + ATP + L-Glutamine + N-Formyl-GAR => ADP + Phosphate + L-Glutamate + H+ + 5'-Phosphoribosylformylglycinamidine  (cytosol)
   Genes: 1618_._3_._peg_._1698 and 1618_._3_._peg_._1699 and 1618_._3_._peg_._1700

20. 2-(Formamido)-N1-(5-phosphoribosyl)acetamidine cyclo-ligase (ADP-forming), EC 6.3.3.1
   ATP + 5'-Phosphoribosylformylglycinamidine <=> ADP + Phosphate + H+ + AIR  (cytosol)
   Genes: 1618_._3_._peg_._1702 or 1618_._3_._peg_._1702

21. IMP 1,2-hydrolase (decyclizing), EC 2.1.2.3, 3.5.4.10
   H2O + IMP <=> FAICAR  (cytosol)
   Genes: 1618_._3_._peg_._1704 and 1618_._3_._peg_._1704

22. IMP:NAD+ oxidoreductase, EC 1.1.1.205
   H2O + NAD + IMP <=> NADH + H+ + XMP  (cytosol)
   Genes: 1618_._3_._peg_._1887

23. ATP:GMP phosphotransferase, EC 2.7.4.8
   ATP + H+ + GMP <=> ADP + GDP  (cytosol)
   Genes: 1618_._3_._peg_._77 or 1618_._3_._peg_._77

24. Guanine aminohydrolase, EC 3.5.4.3
   H2O + H+ + Guanine => NH3 + XAN  (cytosol)
   Genes: 1618_._3_._peg_._341

25. XMP:pyrophosphate phosphoribosyltransferase, EC 2.4.2.22, 2.4.2.8
   PRPP + XAN => PPi + H+ + XMP  (cytosol)
   Genes: 1618_._3_._peg_._1062 or 1618_._3_._peg_._1558

26. IMP:diphosphate phospho-D-ribosyltransferase, EC 2.4.2.8
   PRPP + HYXN => PPi + H+ + IMP  (cytosol)
   Genes: 1618_._3_._peg_._1062

27. AMP:diphosphate phospho-D-ribosyltransferase, EC 2.4.2.7, 2.4.2.8
   PRPP + Adenine => PPi + AMP + H+  (cytosol)
   Genes: 1618_._3_._peg_._61

28. 5-phosphoribosylamine:diphosphate phospho-alpha-D-ribosyltransferase (glutamate-amidating), EC 2.4.2.14
   H2O + L-Glutamine + PRPP => PPi + L-Glutamate + H+ + 5-Phosphoribosylamine  (cytosol)
   Genes: 1618_._3_._peg_._1701 or 1618_._3_._peg_._331

29. 5-Phospho-D-ribosylamine:glycine ligase (ADP-forming), EC 6.3.4.13
   ATP + Glycine + 5-Phosphoribosylamine => ADP + Phosphate + H+ + GAR  (cytosol)
   Genes: 1618_._3_._peg_._1705

30. ATP:GDP phosphotransferase, EC 2.7.4.6
   ATP + GDP <=> ADP + GTP  (cytosol)
   Genes: 1618_._3_._peg_._1255

31. 1-(5-Phosphoribosyl)-5-amino-4-carboxyimidazole:L-aspartate ligase (ADP-forming), EC 6.3.2.6
   ATP + L-Aspartate + 5'-Phosphoribosyl-4-carboxy-5-aminoimidazole => ADP + Phosphate + H+ + SAICAR  (cytosol)
   Genes: 1618_._3_._peg_._1697 or 1618_._3_._peg_._1702

32. ATP:IDP phosphotransferase, EC 2.7.4.6
   ATP + IDP <=> ADP + ITP  (cytosol)
   Genes: 1618_._3_._peg_._1255

33. ADPribose ribophosphohydrolase, EC 3.6.1.-, 3.6.1.13, 3.6.1.21
   H2O + ADPribose => AMP + 2 H+ + ribose-5-phosphate  (cytosol)
   Genes: 1618_._3_._peg_._127

34. ATP:deoxyadenosine 5'-phosphotransferase, EC 2.7.1.76
   ATP + Deoxyadenosine <=> ADP + H+ + dAMP  (cytosol)
   Genes: 1618_._3_._peg_._1612 and 1618_._3_._peg_._1612

35. ATP:dAMP phosphotransferase, EC 2.7.4.11, 2.7.4.3
   ATP + H+ + dAMP <=> ADP + dADP  (cytosol)
   Genes: 1618_._3_._peg_._639

36. ATP:dADP phosphotransferase, EC 2.7.4.6
   ATP + dADP <=> ADP + dATP  (cytosol)
   Genes: 1618_._3_._peg_._1255

37. 2'-Deoxyadenosine 5'-diphosphate:oxidized-thioredoxin 2'-oxidoreductase, EC 1.17.4.1
   ADP + trdrd => H2O + dADP + trdox  (cytosol)
   Genes: (1618_._3_._peg_._1359 or 1618_._3_._peg_._513) and 1618_._3_._peg_._514 and 1618_._3_._peg_._515

38. ATP:GTP 3'-diphosphotransferase, EC 2.7.6.5
   ATP + GTP <=> AMP + 2 H+ + Guanosine 5'-triphosphate,3'-diphosphate  (cytosol)
   Genes: 1618_._3_._peg_._2223 or (1618_._3_._peg_._1896 or 1618_._3_._peg_._302)

39. 2',3'-Cyclic AMP 3'-nucleotidohydrolase, EC 3.1.4.16
   H2O + 2',3'-Cyclic AMP => H+ + 3'-AMP  (cytosol)
   Genes: 1618_._3_._peg_._1402 or 1618_._3_._peg_._369

40. 2',3'-Cyclic GMP 3'-nucleotidohydrolase, EC 3.1.4.16
   H2O + 2',3'-Cyclic GMP => H+ + Gp  (cytosol)
   Genes: 1618_._3_._peg_._1402 or 1618_._3_._peg_._369

41. ATP:adenosine 5'-phosphotransferase, EC 2.7.1.20, 2.7.1.74
   ATP + Adenosine <=> ADP + AMP + H+  (cytosol)
   Genes: 1618_._3_._peg_._28

42. 2'-Deoxyguanosine 5'-diphosphate:oxidized-thioredoxin 2'-oxidoreductase, EC 1.17.4.1
   GDP + trdrd => H2O + dGDP + trdox  (cytosol)
   Genes: (1618_._3_._peg_._1359 or 1618_._3_._peg_._513) and 1618_._3_._peg_._514 and 1618_._3_._peg_._515

43. 5-Hydroxyisourate amidohydrolase, EC 3.5.2.17
   H2O + 5-Hydroxyisourate => H+ + 5-Hydroxy-2-oxo-4-ureido-2,5-dihydro-1H-imidazole-5-carboxylate  (cytosol)
   Genes: 1618_._3_._peg_._777

44. rxn04457
   5-Hydroxy-2-oxo-4-ureido-2,5-dihydro-1H-imidazole-5-carboxylate => CO2 + (R)-Allantoin  (cytosol)

45. 2'-Deoxyadenosine 5'-triphosphate:oxydized-thioredoxin 2'-oxidoreductase, EC 1.17.4.2
   ATP + trdrd => H2O + dATP + trdox  (cytosol)
   Genes: 1618_._3_._peg_._1906

Subsystem: Purine metabolism